Organism: Homo sapiens
Category: Metabolic

## Description
A triglyceride (TG, triacylglycerol, TAG, or triacylglyceride) is an ester derived from glycerol and three fatty acids. Triglycerides are the main constituents of body fat in humans and other animals, as well as vegetable fat. They are also present in the blood to enable the bidirectional transference of adipose fat and blood glucose from the liver, and are a major component of human skin oils. (Wikipedia) De novo biosynthesis of triglycerides is also known as the phosphatidic acid pathway, and it is mainly associated with the liver and adipose tissue. All membrane-localized enzymes are coloured dark green in the image. First, dihydroxyacetone phosphate (or glycerone phosphate) from glycolysis is used by the cytosolic enzyme glycerol-3-phosphate dehydrogenase [NAD(+)] to synthesize sn-glycerol 3-phosphate. Second, the mitochondrial outer membrane enzyme glycerol-3-phosphate acyltransferase esterifies an acyl-group to the sn-1 position of sn-glycerol 3-phosphate to form 1-acyl-sn-glycerol 3-phosphate (lysophosphatidic acid or LPA). The next three steps are localized to the endoplasmic reticulum membrane. The enzyme 1-acyl-sn-glycerol-3-phosphate acyltransferase converts LPA into phosphatidic acid (1,2-diacyl-sn-glycerol 3-phosphate) by esterifying an acyl-group to the sn-2 position of the glycerol backbone. Next, magnesium-dependent phosphatidate phosphatase catalyzes the conversion of phosphatidic acid into diacylglycerol. Last, the enzyme diacylglycerol O-acyltransferase synthesizes triacylglycerol from diacylglycerol and a fatty acyl-CoA.

## Reactions
1. NADH + Dihydroxyacetone phosphate + Hydrogen Ion => NAD + Glycerol 3-phosphate; enzyme: Glycerol-3-phosphate dehydrogenase [NAD(+)], cytoplasmic (GPD1)
2. Eicosanoyl-CoA + Glycerol 3-phosphate => Coenzyme A + LPA(20:0/0:0); enzyme: Glycerol-3-phosphate acyltransferase 1, mitochondrial (GPAM)
3. Eicosanoyl-CoA + LPA(20:0/0:0) => Coenzyme A + PA(20:0/20:0); enzyme: 1-acyl-sn-glycerol-3-phosphate acyltransferase alpha (AGPAT1)
4. Water + PA(20:0/20:0) => DG(20:0/20:0/0:0) + Phosphate; enzyme: Phosphatidate phosphatase LPIN1 (LPIN1)
5. Isoheptadecanoyl-CoA + DG(20:0/20:0/0:0) => Coenzyme A + TG(20:0/20:0/i-17:0); enzyme: Diacylglycerol O-acyltransferase 1 (DGAT1)

## Linked pathways
Glycolysis via Dihydroxyacetone phosphate

## Proteins
Glycerol-3-phosphate acyltransferase 1, mitochondrial (GPAM, Q9HCL2); Glycerol-3-phosphate dehydrogenase [NAD(+)], cytoplasmic (GPD1, P21695); 1-acyl-sn-glycerol-3-phosphate acyltransferase alpha (AGPAT1, Q99943); Diacylglycerol O-acyltransferase 1 (DGAT1, O75907); Phosphatidate phosphatase LPIN1 (LPIN1, Q14693)

## Metabolites
Coenzyme A; DG(20:0/20:0/0:0); Dihydroxyacetone phosphate; Eicosanoyl-CoA; Glycerol 3-phosphate; Hydrogen Ion; Isoheptadecanoyl-CoA; LPA(20:0/0:0); NAD; NADH; PA(20:0/20:0); Phosphate; TG(20:0/20:0/i-17:0); Water

## References
PMID 18238778, PMID 21873652, PMID 16214399, PMID 8944226, PMID 24549054, PMID 7772607, PMID 14702039, PMID 17974005

Pathway: De Novo Triacylglycerol Biosynthesis TG(20:0/20:0/i-17:0) (SMP0033789, PW034691)